Cardiolipin Biosynthesis CL(11:0/13:0/i-20:0/a-25:0) (SMP0258309)

Organism: Mus musculus
Category: Metabolite Pathway / Metabolic

Summary
Cardiolipin (CL) is an important component of the inner mitochondrial membrane where it constitutes about 20% of the total lipid composition. It is essential for the optimal function of numerous enzymes that are involved in mitochondrial energy metabolism (Wikipedia). Cardiolipin biosynthesis occurs mainly in the mitochondria, but there also exists an alternative synthesis route for CDP-diacylglycerol that takes place in the endoplasmic reticulum. This second route may supplement this pathway. All membrane-localized enzymes are coloured dark green in the image. First, dihydroxyacetone phosphate (or glycerone phosphate) from glycolysis is used by the cytosolic enzyme glycerol-3-phosphate dehydrogenase [NAD(+)] to synthesize sn-glycerol 3-phosphate. Second, the mitochondrial outer membrane enzyme glycerol-3-phosphate acyltransferase esterifies an acyl-group to the sn-1 position of sn-glycerol 3-phosphate to form 1-acyl-sn-glycerol 3-phosphate (lysophosphatidic acid or LPA). Third, the enzyme 1-acyl-sn-glycerol-3-phosphate acyltransferase converts LPA into phosphatidic acid (PA or 1,2-diacyl-sn-glycerol 3-phosphate) by esterifying an acyl-group to the sn-2 position of the glycerol backbone. PA is then transferred to the inner mitochondrial membrane to continue cardiolipin synthesis. Fourth, magnesium-dependent phosphatidate cytidylyltransferase catalyzes the conversion of PA into CDP-diacylglycerol. Fifth, CDP-diacylglycerol--glycerol-3-phosphate 3-phosphatidyltransferase synthesizes phosphatidylglycerophosphate (PGP). Sixth, phosphatidylglycerophosphatase and protein-tyrosine phosphatase dephosphorylates PGP to form phosphatidylglycerol (PG). Last, cardiolipin synthase catalyzes the synthesis of cardiolipin by transferring a phosphatidyl group from a second CDP-diacylglycerol to PG. It requires a divalent metal cation cofactor.

Reactions among these elements
1. Dihydroxyacetone phosphate + NADH => Glycerol 3-phosphate + NAD; catalysed by Glycerol-3-phosphate dehydrogenase [NAD(+)], cytoplasmic (Gpd1)

Proteins
Glycerol-3-phosphate dehydrogenase [NAD(+)], cytoplasmic (Gpd1, P13707); Glycerol-3-phosphate dehydrogenase [NAD(+)], cytoplasmic (Gpd1, Q5DTS5); 1-Acyl-sn-glycerol-3-phosphate acyltransferase epsilon (Agpat5, Q9D1E8); 1-acyl-sn-glycerol-3-phosphate acyltransferase epsilon (Agpat5, Q8CGN6); Phosphatidate cytidylyltransferase 2 (Cds2, Q99L43); Phosphatidate cytidylyltransferase 2 (Cds2, Q6NSU1); CDP-diacylglycerol--glycerol-3-phosphate 3-phosphatidyltransferase, mitochondrial (Pgs1, Q8BHF7); CDP-diacylglycerol--glycerol-3-phosphate 3-phosphatidyltransferase, mitochondrial (Pgs1, Q8R4R7); Phosphatidylglycerophosphatase and protein-tyrosine phosphatase 1 (Ptpmt1, Q66GT5); Phosphatidylglycerophosphatase and protein-tyrosine phosphatase 1 (Ptpmt1, Q9D622); Glycerol-3-phosphate acyltransferase; Cardiolipin synthase

Genes in the diagram
Gpam, Crls1

Metabolites
CDP-DG(i-20:0/a-25:0); Coenzyme A; Cytidine monophosphate; Cytidine triphosphate; Dihydroxyacetone phosphate; Glycerol 3-phosphate; Hydrogen Ion; NAD; NADH; PG(16:0/16:0); Phosphate; Pyrophosphate; Tridecanoyl-CoA; Undecanoyl-CoA; Water

References
PMID 3027100, PMID 3755721, PMID 3015943, PMID 1721057, PMID 16682971, PMID 16141072